Path2Models BMID000000140767: Carbon fixation pathways in prokaryotes
Organism: Methylobacterium radiotolerans (strain ATCC 27329 / DSM 1819 / JCM 2831)
40 reactions and 113 genes.
The model assigns no subsystems; reactions are grouped by the KEGG pathway of their KEGG reaction, so a group may be only a fragment of its pathway. Arrows are two-way because the pipeline did not curate directions.

1. Succinate:CoA ligase (ADP-forming), EC 6.2.1.4, 6.2.1.5
   ADP + phosphate + succinyl-CoA(5-) ⇌ CoA + succinate(2-) + ATP  (intracellular)
   Genes: sucC [Mrad2831_0920] or sucD [Mrad2831_0921]

2. Succinate:(acceptor) oxidoreductase, EC 1.3.5.1, 1.3.99.1
   H(+) + succinate(2-) + FAD ⇌ H(+) + FADH2 + fumarate(2-)  (intracellular)
   Genes: sdhC [Mrad2831_0457] or sdhD [Mrad2831_0458] or sdhA [Mrad2831_0459] or MRAD2831_RS34285 [Mrad2831_0460] or MRAD2831_RS61520 [Mrad2831_5984] or MRAD2831_RS61535 [Mrad2831_5987] or MRAD2831_RS61540 [Mrad2831_5988] or MRAD2831_RS61545 [Mrad2831_5989]

3. (S)-malate hydro-lyase (fumarate-forming), EC 4.2.1.2
   H2O + fumarate(2-) ⇌ (S)-malate  (intracellular)
   Genes: fumC [Mrad2831_4521] or fumC [Mrad2831_4865] or MetaCyc_GJB5_4577_MONOMER or MetaCyc_GJB5_4923_MONOMER or MetaCyc_GJB5_6059_MONOMER

4. (S)-malate:NAD+ oxidoreductase, EC 1.1.1.299, 1.1.1.37, 1.1.1.38
   H(+) + NADH(2-) + oxaloacetate ⇌ NAD(+) + (S)-malate  (intracellular)
   Genes: mdh [Mrad2831_0919] or MetaCyc_GJB5_86_MONOMER

5. succinyl-CoA:malate CoA-transferase, EC 2.8.3.-
   succinyl-CoA(5-) + (S)-malate ⇌ (S)-malyl-CoA + succinate(2-)  (intracellular)
   Genes: sucD [Mrad2831_3665] or MRAD2831_RS50170 [Mrad2831_3666] or sucC [Mrad2831_0920] or sucD [Mrad2831_0921]

6. (3S)-3-carboxy-3-hydroxypropanoyl-CoA glyoxylate-lyase (acetyl-CoA-forming), EC 4.1.3.24
   acetyl-CoA(4-) + glyoxylate ⇌ (S)-malyl-CoA  (intracellular)
   Genes: MRAD2831_RS40150 [Mrad2831_1650] or MRAD2831_RS50155 [Mrad2831_3663] or MetaCyc_GJB5_3706_MONOMER

7. (S)-3-Hydroxybutanoyl-CoA:NAD+ oxidoreductase, EC 1.1.1.157, 1.1.1.211, 1.1.1.35
   H(+) + NADH(2-) + acetoacetyl-CoA(4-) ⇌ (S)-3-hydroxybutanoyl-CoA(4-) + NAD(+)  (intracellular)
   Genes: MRAD2831_RS32045 [Mrad2831_0006] or MRAD2831_RS37270 [Mrad2831_1058] or MRAD2831_RS41580 [Mrad2831_1939] or MRAD2831_RS46685 [Mrad2831_2962]

8. (S)-3-Hydroxybutanoyl-CoA hydro-lyase, EC 4.2.1.-, 4.2.1.116, 4.2.1.17, 4.2.1.55
   H2O + crotonoyl-CoA(4-) ⇌ (S)-3-hydroxybutanoyl-CoA(4-)  (intracellular)
   Genes: MRAD2831_RS32045 [Mrad2831_0006] or MRAD2831_RS50730 [Mrad2831_3781] or MRAD2831_RS50740 [Mrad2831_3783] or MetaCyc_GJB5_6045_MONOMER or MetaCyc_GJB5_735_MONOMER or MetaCyc_GJB5_1063_MONOMER or MetaCyc_GJB5_2947_MONOMER or MetaCyc_GJB5_3301_MONOMER or MetaCyc_GJB5_3824_MONOMER or MetaCyc_GJB5_3826_MONOMER or MetaCyc_GJB5_3872_MONOMER or MetaCyc_GJB5_4785_MONOMER or MetaCyc_GJB5_5310_MONOMER

9. 5-methyltetrahydrofolate:NAD+ oxidoreductase, EC 1.5.1.20
   H(+) + NADH(2-) + (6R)-5,10-methylenetetrahydrofolate ⇌ 5-methyltetrahydrofolate(2-) + NAD(+)  (intracellular)
   Genes: metF [Mrad2831_2124] or MetaCyc_GJB5_2146_MONOMER

10. isocitrate hydro-lyase (cis-aconitate-forming), EC 4.2.1.3
   H2O + cis-aconitate(3-) ⇌ isocitrate(3-)  (intracellular)
   Genes: acnA [Mrad2831_3580]

11. Isocitrate:NADP+ oxidoreductase (decarboxylating), EC 1.1.1.42
   CO(2) + 2-oxoglutarate + NADPH ⇌ NADP(+) + isocitrate(3-)  (intracellular)
   Genes: MRAD2831_RS60440 [Mrad2831_5765]

12. 3-oxopropanoate:NADP+ oxidoreductase (CoA-malonylating), EC 1.2.1.-, 1.2.1.18, 1.2.1.75
   H(+) + malonyl-CoA(5-) + NADPH ⇌ CoA + 3-oxopropanoate + NADP(+)  (intracellular)
   Genes: MRAD2831_RS50750 [Mrad2831_3785]

13. 3-hydroxypropionate:NADP+ oxidoreductase, EC 1.1.1.-, 1.1.1.298
   H(+) + 3-oxopropanoate + NADPH ⇌ NADP(+) + 3-hydroxypropanoate  (intracellular)

14. formate:NADP+ oxidoreductase, EC 1.2.1.2, 1.2.1.43
   formate + NADP(+) ⇌ CO(2) + NADPH  (intracellular)
   Genes: MRAD2831_RS37430 [Mrad2831_1090] or fdxH [Mrad2831_1091] or fdnG [Mrad2831_1092] or Mrad2831_1093 or MRAD2831_RS47890 [Mrad2831_3203] or fdh3B [Mrad2831_3204] or MRAD2831_RS47900 [Mrad2831_3205] or MRAD2831_RS56690 [Mrad2831_4996] or MRAD2831_RS56695 [Mrad2831_4997] or fdhF [Mrad2831_4998] or MRAD2831_RS56705 [Mrad2831_4999] or fdhF [Mrad2831_6171] or MetaCyc_GJB5_6244_MONOMER or MetaCyc_GJB5_1097_MONOMER or MetaCyc_GJB5_1098_MONOMER or MetaCyc_GJB5_3243_MONOMER or MetaCyc_GJB5_5056_MONOMER

15. phosphate:oxaloacetate carboxy-lyase (adding phosphate;phosphoenolpyruvate-forming), EC 4.1.1.31
   H(+) + oxaloacetate + phosphate ⇌ CO(2) + H2O + phosphoenolpyruvate  (intracellular)
   Genes: MRAD2831_RS50160 [Mrad2831_3664] or MRAD2831_RS57255 [Mrad2831_5111] or MRAD2831_RS47595 [Mrad2831_3144]

16. carbon-monoxide,water:ferredoxin oxidoreductase, EC 1.2.7.4
   CO(2) + reduced ferredoxin ⇌ oxidized ferredoxin + H2O + carbon monoxide(1+)  (intracellular)
   Genes: MRAD2831_RS60755 [Mrad2831_5830] or MRAD2831_RS60760 [Mrad2831_5831] or MRAD2831_RS60765 [Mrad2831_5832] or MRAD2831_RS60875 [Mrad2831_5854] or MRAD2831_RS60880 [Mrad2831_5855]

17. pyruvate:ferredoxin 2-oxidoreductase (CoA-acetylating), EC 1.2.7.-, 1.2.7.1
   H(+) + CO(2) + reduced ferredoxin + acetyl-CoA(4-) ⇌ CoA + oxidized ferredoxin + pyruvate  (intracellular)
   Genes: lpdA [Mrad2831_0926] or pdhA [Mrad2831_0988] or MRAD2831_RS36920 [Mrad2831_0989] or MRAD2831_RS36935 [Mrad2831_0992] or lpdA [Mrad2831_0994] or MRAD2831_RS50455 [Mrad2831_3724] or lpdA [Mrad2831_5611] or MRAD2831_RS59710 [Mrad2831_5612] or mdeB [Mrad2831_5613]

18. 2-oxoglutarate:ferredoxin oxidoreductase (decarboxylating), EC 1.2.7.3
   2 H(+) + CO(2) + 2 reduced ferredoxin + succinyl-CoA(5-) ⇌ CoA + 2 oxidized ferredoxin + 2-oxoglutarate  (intracellular)
   Genes: MRAD2831_RS36580 [Mrad2831_0922] or odhB [Mrad2831_0924] or lpdA [Mrad2831_0926] or lpdA [Mrad2831_0994] or MRAD2831_RS50455 [Mrad2831_3724] or lpdA [Mrad2831_5611]

19. ATP:pyruvate,phosphate phosphotransferase, EC 2.7.9.1
   pyruvate + ATP + phosphate ⇌ H(+) + diphosphate(3-) + AMP + phosphoenolpyruvate  (intracellular)
   Genes: ppdK [Mrad2831_2808] or MetaCyc_GJB5_2841_MONOMER

20. ATP:pyruvate,water phosphotransferase, EC 2.7.9.2
   H2O + pyruvate + ATP ⇌ 2 H(+) + AMP + phosphoenolpyruvate + phosphate  (intracellular)
   Genes: pyk [Mrad2831_0128] or pyk [Mrad2831_3358]

21. Acetate:CoA ligase (AMP-forming), EC 6.2.1.1
   diphosphate(3-) + AMP + acetyl-CoA(4-) ⇌ CoA + acetate + ATP  (intracellular)
   Genes: MRAD2831_RS50725 [Mrad2831_3780] or acs [Mrad2831_5598] or MetaCyc_GJB5_5662_MONOMER

22. ATP:acetate phosphotransferase, EC 2.7.2.1, 2.7.2.15
   acetyl phosphate(2-) + ADP ⇌ acetate + ATP  (intracellular)
   Genes: MRAD2831_RS34095 [Mrad2831_0422] or MRAD2831_RS44925 [Mrad2831_2610] or MetaCyc_GJB5_424_MONOMER or MetaCyc_GJB5_2642_MONOMER

23. (3S)-citramalyl-CoA pyruvate-lyase (acetyl-CoA-forming), EC 4.1.3.22, 4.1.3.24, 4.1.3.25
   acetyl-CoA(4-) + pyruvate ⇌ (3S)-citramalyl-CoA(5-)  (intracellular)
   Genes: MRAD2831_RS40150 [Mrad2831_1650] or MRAD2831_RS50155 [Mrad2831_3663]

24. (3S)-citramalyl-CoA hydro-lyase (mesaconyl-C4-CoA-forming)
   (3S)-citramalyl-CoA(5-) ⇌ mesaconyl-C4-CoA + H2O  (intracellular)
   Genes: MRAD2831_RS46120 [Mrad2831_2851]

25. Pyruvate:carbon-dioxide ligase (ADP-forming), EC 6.4.1.1
   pyruvate + ATP + bicarbonate ⇌ H(+) + oxaloacetate + ADP + phosphate  (intracellular)

26. acetyl-CoA:oxaloacetate C-acetyltransferase [(pro-S)-carboxymethyl-forming, ADP-phosphorylating], EC 2.3.3.8, 4.1.3.6
   CoA + citrate + ATP ⇌ acetyl-CoA(4-) + oxaloacetate + ADP + phosphate  (intracellular)
   Genes: gltA [Mrad2831_2023] or MRAD2831_RS56070 [Mrad2831_4867] or MRAD2831_RS34710 [Mrad2831_0544] or MRAD2831_RS43295 [Mrad2831_2287] or MRAD2831_RS52480 [Mrad2831_4130]

27. Acetyl-CoA:acetyl-CoA C-acetyltransferase, EC 2.3.1.16, 2.3.1.9
   CoA + acetoacetyl-CoA(4-) ⇌ 2 acetyl-CoA(4-)  (intracellular)
   Genes: MRAD2831_RS32030 [Mrad2831_0003] or MRAD2831_RS35440 [Mrad2831_0689] or MRAD2831_RS37275 [Mrad2831_1059] or bktB [Mrad2831_4451] or MRAD2831_RS57290 [Mrad2831_5118]

28. Acetyl-CoA:carbon-dioxide ligase (ADP-forming), EC 6.4.1.2
   H(+) + malonyl-CoA(5-) + ADP + phosphate ⇌ acetyl-CoA(4-) + ATP + bicarbonate  (intracellular)
   Genes: MRAD2831_RS41200 [Mrad2831_1862] or accB [Mrad2831_2704] or accC [Mrad2831_2705] or accD [Mrad2831_3381]

29. Propanoyl-CoA:carbon-dioxide ligase (ADP-forming), EC 6.4.1.3
   H(+) + (S)-methylmalonyl-CoA(5-) + ADP + phosphate ⇌ ATP + bicarbonate + propionyl-CoA(4-)  (intracellular)
   Genes: MRAD2831_RS45630 [Mrad2831_2750] or MRAD2831_RS46045 [Mrad2831_2835]

30. L-erythro-3-Methylmalyl-CoA glyoxylate-lyase (propanoyl-CoA-forming), EC 4.1.3.24
   glyoxylate + propionyl-CoA(4-) ⇌ (2R,3S)-β-methylmalyl-CoA  (intracellular)
   Genes: MRAD2831_RS40150 [Mrad2831_1650] or MRAD2831_RS50155 [Mrad2831_3663]

31. R05076
   H2O + mesaconyl-C1-CoA ⇌ (2R,3S)-β-methylmalyl-CoA  (intracellular)
   Genes: MRAD2831_RS54125 [Mrad2831_4465]

32. acetyl-CoA:phosphate acetyltransferase, EC 2.3.1.8
   CoA + acetyl phosphate(2-) ⇌ acetyl-CoA(4-) + phosphate  (intracellular)
   Genes: MetaCyc_GJB5_501_MONOMER

33. (3S)-citryl-CoA oxaloacetate-lyase (acetyl-CoA-forming), EC 4.1.3.34
   acetyl-CoA(4-) + oxaloacetate ⇌ (3S)-citryl-CoA(6-)  (intracellular)
   Genes: MetaCyc_GJB5_3706_MONOMER

34. 5,10-methylenetetrahydrofolate:NADP+ oxidoreductase, EC 1.5.1.5
   (6R)-5,10-methylenetetrahydrofolate + NADP(+) ⇌ (6R)-5,10-methenyltetrahydrofolate + NADPH  (intracellular)
   Genes: MetaCyc_GJB5_3711_MONOMER

35. 5,10-Methenyltetrahydrofolate 5-hydrolase (decyclizing), EC 3.5.4.9, 6.3.4.3
   H2O + (6R)-5,10-methenyltetrahydrofolate ⇌ H(+) + 10-formyltetrahydrofolate(2-)  (intracellular)
   Genes: MetaCyc_GJB5_3710_MONOMER or MetaCyc_GJB5_4120_MONOMER

36. Formate:tetrahydrofolate ligase (ADP-forming), EC 3.5.4.9, 6.3.4.3
   ATP + formate + (6S)-5,6,7,8-tetrahydrofolate ⇌ 10-formyltetrahydrofolate(2-) + ADP + phosphate  (intracellular)
   Genes: MRAD2831_RS52195 [Mrad2831_4072] or purN [Mrad2831_0490] or purH [Mrad2831_5593] or MetaCyc_GJB5_4120_MONOMER

37. citrate hydro-lyase (cis-aconitate-forming), EC 4.2.1.3, 4.2.1.4
   H2O + cis-aconitate(3-) ⇌ citrate  (intracellular)
   Genes: acnA [Mrad2831_3580] or MetaCyc_GJB5_3623_MONOMER

38. (R)-Methylmalonyl-CoA CoA-carbonylmutase, EC 5.4.99.2
   succinyl-CoA(5-) ⇌ (R)-methylmalonyl-CoA(5-)  (intracellular)
   Genes: scpA [Mrad2831_1736] or MRAD2831_RS47550 [Mrad2831_3135]

39. Methylmalonyl-CoA epimerase, EC 5.1.99.1
   (R)-methylmalonyl-CoA(5-) ⇌ (S)-methylmalonyl-CoA(5-)  (intracellular)
   Genes: mce [Mrad2831_2043]

40. 3-Hydroxypropionyl-CoA hydro-lyase, EC 4.2.1.116, 4.2.1.17
   H2O + acryloyl-CoA(4-) ⇌ 3-hydroxypropanoyl-CoA(4-)  (intracellular)
   Genes: MRAD2831_RS32045 [Mrad2831_0006] or MRAD2831_RS50730 [Mrad2831_3781] or MRAD2831_RS50740 [Mrad2831_3783]